Cardiolipin Biosynthesis CL(a-13:0/14:0/a-15:0/a-15:0) (SMP0230701)

Organism: Homo sapiens
Category: Metabolite Pathway / Metabolic

Summary
Cardiolipin (CL) is an important component of the inner mitochondrial membrane where it constitutes about 20% of the total lipid composition. It is essential for the optimal function of numerous enzymes that are involved in mitochondrial energy metabolism (Wikipedia). Cardiolipin biosynthesis occurs mainly in the mitochondria, but there also exists an alternative synthesis route for CDP-diacylglycerol that takes place in the endoplasmic reticulum. This second route may supplement this pathway. All membrane-localized enzymes are coloured dark green in the image. First, dihydroxyacetone phosphate (or glycerone phosphate) from glycolysis is used by the cytosolic enzyme glycerol-3-phosphate dehydrogenase [NAD(+)] to synthesize sn-glycerol 3-phosphate. Second, the mitochondrial outer membrane enzyme glycerol-3-phosphate acyltransferase esterifies an acyl-group to the sn-1 position of sn-glycerol 3-phosphate to form 1-acyl-sn-glycerol 3-phosphate (lysophosphatidic acid or LPA). Third, the enzyme 1-acyl-sn-glycerol-3-phosphate acyltransferase converts LPA into phosphatidic acid (PA or 1,2-diacyl-sn-glycerol 3-phosphate) by esterifying an acyl-group to the sn-2 position of the glycerol backbone. PA is then transferred to the inner mitochondrial membrane to continue cardiolipin synthesis. Fourth, magnesium-dependent phosphatidate cytidylyltransferase catalyzes the conversion of PA into CDP-diacylglycerol. Fifth, CDP-diacylglycerol--glycerol-3-phosphate 3-phosphatidyltransferase synthesizes phosphatidylglycerophosphate (PGP). Sixth, phosphatidylglycerophosphatase and protein-tyrosine phosphatase dephosphorylates PGP to form phosphatidylglycerol (PG). Last, cardiolipin synthase catalyzes the synthesis of cardiolipin by transferring a phosphatidyl group from a second CDP-diacylglycerol to PG. It requires a divalent metal cation cofactor.

Reactions among these elements
1. Dihydroxyacetone phosphate + NADH => Glycerol 3-phosphate + NAD; catalysed by Glycerol-3-phosphate dehydrogenase [NAD(+)], cytoplasmic (GPD1)
2. Anteisotridecanoyl-CoA + Glycerol 3-phosphate => Coenzyme A + LysoPA(a-13:0/0:0); catalysed by Glycerol-3-phosphate acyltransferase (GPAM)

Proteins
Glycerol-3-phosphate dehydrogenase [NAD(+)], cytoplasmic (GPD1, P21695); 1-Acyl-sn-glycerol-3-phosphate acyltransferase epsilon (AGPAT5, Q9NUQ2); Phosphatidate cytidylyltransferase 2 (CDS2, O95674); CDP-diacylglycerol--glycerol-3-phosphate 3-phosphatidyltransferase, mitochondrial (PGS1, Q32NB8); Phosphatidylglycerophosphatase and protein-tyrosine phosphatase 1 (PTPMT1, Q8WUK0); Cardiolipin synthase (CRLS1, Q9UJA2); Glycerol-3-phosphate acyltransferase

Genes in the diagram
GPAM

Metabolites
Anteisotridecanoyl-CoA; CDP-DG(a-15:0/a-15:0); Coenzyme A; Cytidine monophosphate; Cytidine triphosphate; Dihydroxyacetone phosphate; Glycerol 3-phosphate; Hydrogen Ion; LysoPA(a-13:0/0:0); NAD; NADH; PG(16:0/16:0); Phosphate; Pyrophosphate; Tetradecanoyl-CoA ; Water

References
PMID 16678169, PMID 21173190, PMID 22409430, PMID 18238778, PMID 16460752, PMID 24549054, PMID 7772607, PMID 14702039, PMID 17974005